1929999.0 (lanl/friendlyNets): One carbon pool by folate
Organism: Bacteroides sp. Phil13
10 reactions and 8 genes.
The model file names no subsystems; reactions are grouped by the subsystem or pathway that their identifiers have in BiGG, VMH, KEGG or MetaCyc, so a group may be only a fragment of its pathway.

1. 5-methyltetrahydrofolate:NADP+ oxidoreductase (rxn00910_c0), EC 1.5.1.20
   NADP + 5-Methyltetrahydrofolate ⇌ NADPH + 5-10-Methylenetetrahydrofolate + H+  (cytosol)
   Genes: WP_005783089.1

2. 5,10-methylenetetrahydrofolate:NADP+ oxidoreductase (rxn00907_c0), EC 1.5.1.5
   NADP + 5-10-Methylenetetrahydrofolate ⇌ 5-10-Methenyltetrahydrofolate + NADPH  (cytosol)
   Genes: WP_101603355.1

3. 5,10-Methenyltetrahydrofolate 5-hydrolase(decyclizing) (rxn01211_c0), EC 3.5.4.9
   H2O + 5-10-Methenyltetrahydrofolate ⇌ H+ + 10-Formyltetrahydrofolate  (cytosol)
   Genes: WP_101603355.1

4. 5-Formiminotetrahydrofolate ammonia-lyase (cyclizing) (rxn01654_c0), EC 4.3.1.4
   NH3 + 5-10-Methenyltetrahydrofolate → 5-Formiminotetrahydrofolate + 2 H+  (cytosol)
   Genes: WP_005782244.1

5. rxn03005 (rxn03005_c0), EC 2.1.2.2
   N-Formyl-GAR + 2 H+ + Tetrahydrofolate ⇌ GAR + H2O + 5-10-Methenyltetrahydrofolate  (cytosol)
   Genes: WP_181996394.1

6. S-Aminomethyldihydrolipoylprotein:(6S)-tetrahydrofolate aminomethyltransferase (ammonia-forming) (rxn01652_c0), EC 2.1.2.10
   H2O + 5-10-Methenyltetrahydrofolate ⇌ H+ + 5-Formyltetrahydrofolate  (cytosol)
   Genes: WP_005805953.1

7. 5-Formyltetrahydrofolate cyclo-ligase (ADP-forming) (rxn01653_c0), EC 6.3.3.2
   5-Formyltetrahydrofolate + ATP → ADP + Phosphate + 5-10-Methenyltetrahydrofolate  (cytosol)
   Genes: WP_122143646.1

8. Formate:tetrahydrofolate ligase (ADP-forming) (rxn00690_c0), EC 6.3.4.3
   ATP + Formate + Tetrahydrofolate → ADP + Phosphate + 10-Formyltetrahydrofolate  (cytosol)
   Genes: WP_032537139.1

9. 5,6,7,8-Tetrahydrofolate:NADP+ oxidoreductase (rxn00686_c0), EC 1.5.1.3
   NADP + Tetrahydrofolate ⇌ NADPH + H+ + Dihydrofolate  (cytosol)
   Genes: WP_032542738.1

10. Dihydrofolate:NADP+ oxidoreductase (rxn01602_c0), EC 1.5.1.3
   Dihydrofolate + NADP ⇌ Folate + NADPH + H+  (cytosol)
   Genes: WP_032542738.1